One subsystem of Path2Models BMID000000141044, a genome-scale metabolic model of Acetobacter pasteurianus (strain NBRC 3283 / LMG 1513 / CCTM 1153): 4 reactions and 4 genes.
The model assigns no subsystems; reactions are grouped by the KEGG pathway of their KEGG reaction, so a group may be only a fragment of its pathway. Arrows are two-way because the pipeline did not curate directions.

reaction | equation | compartment | EC | gene rule | PMID
1-hydroxymethylnaphthalene:NAD+ oxidoreductase | H(+) + NADH(2-) + 1-naphthaldehyde <-> (1-naphthyl)methanol + NAD(+) | intracellular | 1.1.1.1 | APA01_00250 or APA01_08590 or APA01_12700 | -
(2-naphthyl)methanol:NAD+ oxidoreductase | H(+) + NADH(2-) + 2-naphthaldehyde <-> (2-naphthyl)methanol + NAD(+) | intracellular | 1.1.1.1, 1.1.1.90 | APA01_00250 or APA01_08590 or APA01_12700 | -
salicylate,NADH:oxygen oxidoreductase (1-hydroxylating, decarboxylating) | 2 H(+) + NADH(2-) + salicylate + dioxygen <-> CO(2) + catechol + H2O + NAD(+) | intracellular | 1.14.13.1 | MetaCyc_GI0T_2383_MONOMER | -
salicylate,NADH:oxygen oxidoreductase (1-hydroxylating,decarboxylating) | 2 H(+) + NADH(2-) + dioxygen + 4-methylsalicylate <-> CO(2) + H2O + NAD(+) + 4-methylcatechol | intracellular | 1.14.13.1 | MetaCyc_GI0T_2383_MONOMER | -

Genes: APA01_00250, APA01_08590, APA01_12700, MetaCyc_GI0T_2383_MONOMER

Subsystem: Naphthalene degradation